One subsystem of . (ModelSEED/MicrobiomeNotebooks), a genome-scale metabolic model of Bacteroides sp. D2: 68 reactions and 54 genes.
The model file names no subsystems; reactions are grouped by the subsystem or pathway that their identifiers have in BiGG, VMH, KEGG or MetaCyc, so a group may be only a fragment of its pathway.

- H2O + XTP → PPi + 2 H+ + XMP in the cytosol. XTP pyrophosphohydrolase (EC 3.6.1.-, 3.6.1.19, 3.6.1.66), encoded by KJGNCK_05180.
- H2O + ATP + L-Glutamine + XMP → PPi + AMP + L-Glutamate + 3 H+ + GMP in the cytosol. Xanthosine-5'-phosphate:L-glutamine amido-ligase (AMP-forming) (EC 6.3.5.2), encoded by KJGNCK_01145 or KJGNCK_11655 or KJGNCK_01145 or KJGNCK_11655.
- H2O + GMP → Phosphate + Guanosine in the cytosol. Guanosine 5'-monophosphate phosphohydrolase (EC 3.1.3.5), encoded by KJGNCK_09040 or KJGNCK_09045 or KJGNCK_16105 or KJGNCK_10455 or KJGNCK_21960.
- Phosphate + Guanosine ⇌ Guanine + Ribose 1-phosphate in the cytosol. guanosine:phosphate alpha-D-ribosyltransferase (EC 2.4.2.1, 2.4.2.15), encoded by KJGNCK_09290 or KJGNCK_12870.
- PRPP + Guanine → PPi + H+ + GMP in the cytosol. GMP:diphosphate 5-phospho-alpha-D-ribosyltransferase (EC 2.4.2.22, 2.4.2.7, 2.4.2.8), encoded by KJGNCK_12185.
- ATP + H+ + GMP ⇌ ADP + GDP in the cytosol. ATP:GMP phosphotransferase (EC 2.7.4.8), encoded by KJGNCK_25875.
- Phosphate + Deoxyguanosine ⇌ Guanine + deoxyribose-1-phosphate in the cytosol. Deoxyguanosine:orthophosphate ribosyltransferase (EC 2.4.2.1, 2.4.2.4), encoded by KJGNCK_09290 or KJGNCK_12870.
- H2O + H+ + Guanine → NH3 + XAN in the cytosol. Guanine aminohydrolase (EC 3.5.4.3), encoded by KJGNCK_15230.
- PRPP + XAN → PPi + H+ + XMP in the cytosol. XMP:pyrophosphate phosphoribosyltransferase (EC 2.4.2.22, 2.4.2.8), encoded by KJGNCK_15835.
- H2O + XMP → Phosphate + Xanthosine in the cytosol. Xanthosine 5'-phosphate phosphohydrolase (EC 3.1.3.5), encoded by KJGNCK_09040 or KJGNCK_09045 or KJGNCK_16105 or KJGNCK_10455 or KJGNCK_21960.
- Phosphate + Xanthosine ⇌ XAN + Ribose 1-phosphate in the cytosol. Xanthosine:orthophosphate ribosyltransferase (EC 2.4.2.-, 2.4.2.1), encoded by KJGNCK_09290 or KJGNCK_12870.
- Phosphate + Inosine ⇌ HYXN + Ribose 1-phosphate in the cytosol. inosine:phosphate alpha-D-ribosyltransferase (EC 2.4.2.1, 2.4.2.15), encoded by KJGNCK_09290 or KJGNCK_12870.
- PRPP + HYXN → PPi + H+ + IMP in the cytosol. IMP:diphosphate phospho-D-ribosyltransferase (EC 2.4.2.8), encoded by KJGNCK_12185.
- GTP + L-Aspartate + IMP → Phosphate + GDP + 2 H+ + Adenylosuccinate in the cytosol. IMP:L-aspartate ligase (GDP-forming) (EC 6.3.4.4), encoded by KJGNCK_25560.
- Adenylosuccinate ⇌ AMP + Fumarate in the cytosol. N6-(1,2-dicarboxyethyl)AMP AMP-lyase (fumarate-forming) (EC 4.3.2.2), encoded by KJGNCK_09675 or KJGNCK_09675.
- SAICAR ⇌ H+ + Fumarate + AICAR in the cytosol. 1-(5'-Phosphoribosyl)-5-amino-4-(N-succinocarboxamide)-imidazole AMP-lyase (EC 4.3.2.2), encoded by KJGNCK_09675.
- PPi + H+ + AICAR ⇌ PRPP + 5-Amino-4-imidazolecarboxyamide in the cytosol. 1-(5'-Phosphoribosyl)-5-amino-4-imidazolecarboxamide:pyrophosphate phosphoribosyltransferase (EC 2.4.2.7), encoded by KJGNCK_04515.
- PRPP + Adenine → PPi + AMP + H+ in the cytosol. AMP:diphosphate phospho-D-ribosyltransferase (EC 2.4.2.7, 2.4.2.8), encoded by KJGNCK_04515.
- H2O + L-Glutamine + PRPP → PPi + L-Glutamate + H+ + 5-Phosphoribosylamine in the cytosol. 5-phosphoribosylamine:diphosphate phospho-alpha-D-ribosyltransferase (glutamate-amidating) (EC 2.4.2.14), encoded by KJGNCK_07525 or KJGNCK_12970 or KJGNCK_21880.
- ATP + Glycine + 5-Phosphoribosylamine → ADP + Phosphate + H+ + GAR in the cytosol. 5-Phospho-D-ribosylamine:glycine ligase (ADP-forming) (EC 6.3.4.13), encoded by KJGNCK_04595.
- 10-Formyltetrahydrofolate + GAR ⇌ H+ + Tetrahydrofolate + N-Formyl-GAR in the cytosol. 10-Formyltetrahydrofolate:5'-phosphoribosylglycinamide formyltransferase (EC 2.1.2.2), encoded by KJGNCK_03750.
- 10-Formyltetrahydrofolate + AICAR ⇌ Tetrahydrofolate + FAICAR in the cytosol. 10-Formyltetrahydrofolate:5'-phosphoribosyl-5-amino-4-imidazolecarboxamide formyltransferase (EC 2.1.2.3), encoded by KJGNCK_01345 or KJGNCK_22125.
- H2O + IMP ⇌ FAICAR in the cytosol. IMP 1,2-hydrolase (decyclizing) (EC 2.1.2.3, 3.5.4.10), encoded by KJGNCK_01345.
- H2O + ATP + L-Glutamine + N-Formyl-GAR → ADP + Phosphate + L-Glutamate + H+ + 5'-Phosphoribosylformylglycinamidine in the cytosol. 5'-Phosphoribosylformylglycinamide:L-glutamine amido-ligase (ADP-forming) (EC 6.3.5.3), encoded by KJGNCK_25045 and KJGNCK_25045.
- ATP + 5'-Phosphoribosylformylglycinamidine → ADP + Phosphate + H+ + AIR in the cytosol. 2-(Formamido)-N1-(5-phosphoribosyl)acetamidine cyclo-ligase (ADP-forming) (EC 6.3.3.1), encoded by KJGNCK_11450.
- H2O + IMP → Phosphate + Inosine in the cytosol. Inosine 5'-monophosphate phosphohydrolase (EC 3.1.3.5, 3.1.3.99), encoded by KJGNCK_09040 or KJGNCK_09045 or KJGNCK_16105 or KJGNCK_10455 or KJGNCK_21960.
- H2O + NAD + IMP ⇌ NADH + H+ + XMP in the cytosol. IMP:NAD+ oxidoreductase (EC 1.1.1.205), encoded by KJGNCK_09590.
- Phosphate + Deoxyinosine ⇌ HYXN + deoxyribose-1-phosphate in the cytosol. Deoxyinosine:orthophosphate ribosyltransferase (EC 2.4.2.1, 2.4.2.4), encoded by KJGNCK_09290 or KJGNCK_12870.
- Phosphate + Deoxyadenosine ⇌ Adenine + deoxyribose-1-phosphate in the cytosol. Deoxyadenosine:orthophosphate ribosyltransferase (EC 2.4.2.1), encoded by KJGNCK_09290 or KJGNCK_12870.
- H2O + AMP ⇌ ribose-5-phosphate + Adenine in the cytosol. AMP phosphoribohydrolase (EC 3.2.2.4), encoded by KJGNCK_18760.
- Phosphate + Adenosine ⇌ Adenine + Ribose 1-phosphate in the cytosol. Adenosine:phosphate alpha-D-ribosyltransferase (EC 2.4.2.1), encoded by KJGNCK_09290 or KJGNCK_12870.
- H2O + Guanosine 3',5'-bis(diphosphate) → PPi + GDP in the cytosol. guanosine-3',5'-bis(diphosphate) 3'-diphosphohydrolase (EC 3.1.7.2), encoded by KJGNCK_10430.
- ATP + AMP + H+ ⇌ 2 ADP in the cytosol. ATP:AMP phosphotransferase (EC 2.7.4.3), encoded by KJGNCK_12190.
- GTP + trdrd → H2O + dGTP + trdox in the cytosol. 2'-Deoxyguanosine 5'-triphosphate:oxydized-thioredoxin 2'-oxidoreductase (EC 1.17.4.2), encoded by KJGNCK_23270 or KJGNCK_25955.
- Pyruvate + dGTP ⇌ Phosphoenolpyruvate + H+ + dGDP in the cytosol. dGTP:pyruvate 2-O-phosphotransferase (EC 2.7.1.40), encoded by KJGNCK_06615.
- Pyruvate + dATP ⇌ Phosphoenolpyruvate + H+ + dADP in the cytosol. dATP:pyruvate 2-O-phosphotransferase (EC 2.7.1.40), encoded by KJGNCK_06615.
- ATP + H+ + dAMP ⇌ ADP + dADP in the cytosol. ATP:dAMP phosphotransferase (EC 2.7.4.11, 2.7.4.3), encoded by KJGNCK_12190.
- ATP + dADP ⇌ ADP + dATP in the cytosol. ATP:dADP phosphotransferase (EC 2.7.4.6), encoded by KJGNCK_09975.
- ATP + H+ + dGMP ⇌ ADP + dGDP in the cytosol. ATP:(d)GMP phosphotransferase (EC 2.7.4.12, 2.7.4.8), encoded by KJGNCK_25875.
- ATP + dGDP ⇌ ADP + dGTP in the cytosol. ATP:dGDP phosphotransferase (EC 2.7.4.6), encoded by KJGNCK_09975.
- H2O + dGTP ⇌ Deoxyguanosine + Triphosphate in the cytosol. dGTP triphosphohydrolase (EC 3.1.5.1), encoded by KJGNCK_03190.
- H2O + dGTP → PPi + 2 H+ + dGMP in the cytosol. 2'-Deoxyguanosine 5'-triphosphate diphosphohydrolase (EC 3.6.1.-, 3.6.1.19), encoded by KJGNCK_11960.
- H2O + dGMP → Phosphate + Deoxyguanosine in the cytosol. 2'-Deoxyguanosine 5'-monophosphate phosphohydrolase (EC 3.1.3.5), encoded by KJGNCK_09040 or KJGNCK_09045 or KJGNCK_16105 or KJGNCK_10455 or KJGNCK_21960.
- ATP + GDP ⇌ ADP + GTP in the cytosol. ATP:GDP phosphotransferase (EC 2.7.4.6), encoded by KJGNCK_09975.
- H2O + AMP → Phosphate + Adenosine in the cytosol. Adenosine 5'-monophosphate phosphohydrolase (EC 3.1.3.5), encoded by KJGNCK_09040 or KJGNCK_09045 or KJGNCK_16105 or KJGNCK_10455.
- ATP + Adenosine → ADP + AMP + H+ in the cytosol. ATP:adenosine 5'-phosphotransferase (EC 2.7.1.20, 2.7.1.74), encoded by KJGNCK_07600.
- 5-phosphoribosyl-5-carboxyaminoimidazole ⇌ 5'-Phosphoribosyl-4-carboxy-5-aminoimidazole in the cytosol. 5-carboxyamino-1-(5-phospho-D-ribosyl)imidazole carboxymutase (EC 5.4.99.18), encoded by KJGNCK_08780.
- ATP + L-Aspartate + 5'-Phosphoribosyl-4-carboxy-5-aminoimidazole → ADP + Phosphate + H+ + SAICAR in the cytosol. 1-(5-Phosphoribosyl)-5-amino-4-carboxyimidazole:L-aspartate ligase (ADP-forming) (EC 6.3.2.6), encoded by KJGNCK_11505.
- ATP + IDP ⇌ ADP + ITP in the cytosol. ATP:IDP phosphotransferase (EC 2.7.4.6), encoded by KJGNCK_09975.
- H2O + ITP → PPi + 2 H+ + IMP in the cytosol. Inosine 5'-triphosphate pyrophosphohydrolase (EC 3.6.1.-, 3.6.1.19, 3.6.1.8), encoded by KJGNCK_05180.
- H2O + ADPribose → AMP + 2 H+ + ribose-5-phosphate in the cytosol. ADPribose ribophosphohydrolase (EC 3.6.1.-, 3.6.1.13, 3.6.1.21), encoded by KJGNCK_25515.
- ATP + Sulfate ⇌ PPi + APS in the cytosol. ATP:sulfate adenylyltransferase (EC 2.7.7.4), encoded by KJGNCK_15765 and KJGNCK_15770.
- ATP + APS → ADP + 3-phosphoadenylylsulfate + H+ in the cytosol. ATP:adenylylsulfate 3'-phosphotransferase (EC 2.7.1.25), encoded by KJGNCK_15770 or KJGNCK_15760.
- Pyruvate + GTP → GDP + Phosphoenolpyruvate + H+ in the cytosol. GTP:pyruvate 2-O-phosphotransferase (EC 2.7.1.40), encoded by KJGNCK_06615.
- ATP + GTP → AMP + 2 H+ + Guanosine 5'-triphosphate,3'-diphosphate in the cytosol. ATP:GTP 3'-diphosphotransferase (EC 2.7.6.5), encoded by KJGNCK_20740 or KJGNCK_10430 or KJGNCK_10430.
- ATP → PPi + H+ + cAMP in the cytosol. ATP diphosphate-lyase (cyclizing; 3',5'-cyclic-AMP-forming) (EC 4.6.1.1), encoded by KJGNCK_02750 or KJGNCK_02750.
- H2O + 2',3'-Cyclic AMP → H+ + 3'-AMP in the cytosol. 2',3'-Cyclic AMP 3'-nucleotidohydrolase (EC 3.1.4.16), encoded by KJGNCK_16105.
- H2O + 2',3'-Cyclic GMP → H+ + Gp in the cytosol. 2',3'-Cyclic GMP 3'-nucleotidohydrolase (EC 3.1.4.16), encoded by KJGNCK_16105.
- H2O + GTP → Phosphate + GDP + H+ in the cytosol. GTP phosphohydrolase (vesicle-releasing) (EC 3.6.1.15, 3.6.1.5, 3.6.5.1), encoded by KJGNCK_23410 and KJGNCK_00495.
- H2O + dAMP → Phosphate + Deoxyadenosine in the cytosol. 2'-Deoxyadenosine 5'-monophosphate phosphohydrolase (EC 3.1.3.5), encoded by KJGNCK_09040 or KJGNCK_09045 or KJGNCK_16105 or KJGNCK_10455 or KJGNCK_21960.
- H2O + GTP → PPi + 2 H+ + GMP in the cytosol. GTP diphosphohydrolase (diphosphate-forming) (EC 3.6.1.19, 3.6.1.8), encoded by KJGNCK_11960.
- GDP + trdrd → H2O + dGDP + trdox in the cytosol. 2'-Deoxyguanosine 5'-diphosphate:oxidized-thioredoxin 2'-oxidoreductase (EC 1.17.4.1), encoded by KJGNCK_00310 or KJGNCK_11850 or KJGNCK_14700 or KJGNCK_14705 or KJGNCK_20860 or KJGNCK_23610 or KJGNCK_25725.
- H2O + ATP → PPi + AMP + 2 H+ in the cytosol. ATP diphosphohydrolase (diphosphate-forming) (EC 3.6.1.8), encoded by KJGNCK_11960.
- ATP + dIDP ⇌ ADP + dITP in the cytosol. ATP:dIDP phosphotransferase (EC 2.7.4.6), encoded by KJGNCK_09975.
- H2O + dITP → PPi + 2 H+ + dIMP in the cytosol. 2'-Deoxyinosine-5'-triphosphate pyrophosphohydrolase (EC 3.6.1.-, 3.6.1.19), encoded by KJGNCK_05180.
- ATP + trdrd → H2O + dATP + trdox in the cytosol. 2'-Deoxyadenosine 5'-triphosphate:oxydized-thioredoxin 2'-oxidoreductase (EC 1.17.4.2), encoded by KJGNCK_23270 or KJGNCK_25955.
- 5-Hydroxy-2-oxo-4-ureido-2,5-dihydro-1H-imidazole-5-carboxylate → CO2 + (R)-Allantoin in the cytosol. rxn04457, no gene assigned.
- ATP + H2O → ADP + Phosphate + H+ in the cytosol. ATP hydrolysis (EC 3.6.1.15, 3.6.1.3, 3.6.1.5), no gene assigned.

Genes: KJGNCK_12185, KJGNCK_09290, KJGNCK_12870, KJGNCK_09675, KJGNCK_04515, KJGNCK_05180, KJGNCK_15770, KJGNCK_15760, KJGNCK_10430, KJGNCK_12190, KJGNCK_09040, KJGNCK_09045, KJGNCK_16105, KJGNCK_10455, KJGNCK_21960, KJGNCK_18760, KJGNCK_06615, KJGNCK_01145, KJGNCK_11655, KJGNCK_23270, KJGNCK_25955, KJGNCK_07525, KJGNCK_12970, KJGNCK_21880, KJGNCK_09975, KJGNCK_25560, KJGNCK_03190, KJGNCK_25875, KJGNCK_11505, KJGNCK_15835, KJGNCK_01345, KJGNCK_08780, KJGNCK_25515, KJGNCK_04595, KJGNCK_15765, KJGNCK_20740, KJGNCK_02750, KJGNCK_11450, KJGNCK_22125, KJGNCK_09590, KJGNCK_23410, KJGNCK_00495, KJGNCK_11960, KJGNCK_25045, KJGNCK_07600, KJGNCK_00310, KJGNCK_11850, KJGNCK_14700, KJGNCK_14705, KJGNCK_20860, KJGNCK_23610, KJGNCK_25725, KJGNCK_15230, KJGNCK_03750

Subsystem: Purine metabolism